One subsystem of AGORA 1.03 Staphylococcus saprophyticus subsp. saprophyticus ATCC 15305, a genome-scale metabolic model of Staphylococcus saprophyticus subsp. saprophyticus ATCC 15305: 11 reactions and 12 genes.

1. adenylsuccinate lyase, EC 4.3.2.2
   N6-(1,2-Dicarboxyethyl)-AMP <-> AMP + Fumarate  (cytosol)
   Genes: 342451.4.peg.652

2. adenylosuccinate lyase, EC 4.3.2.2
   (S)-2-[5-Amino-1-(5-phospho-D-ribosyl)imidazole-4-carboxamido]succinate <-> 5-Amino-1-(5-Phospho-D-ribosyl)imidazole-4-carboxamide + Fumarate  (cytosol)
   Genes: 342451.4.peg.652

3. Phosphoribosylaminoimidazolecarboxamide Formyltransferase, EC 2.1.2.3
   10-Formyltetrahydrofolate + 5-Amino-1-(5-Phospho-D-ribosyl)imidazole-4-carboxamide <-> 5-Formamido-1-(5-phospho-D-ribosyl)imidazole-4-carboxamide + 5,6,7,8-Tetrahydrofolate  (cytosol)
   Genes: 342451.4.peg.1770

4. IMP Cyclohydrolase, EC 2.1.2.3, 3.5.4.10
   H2O + IMP <-> 5-Formamido-1-(5-phospho-D-ribosyl)imidazole-4-carboxamide  (cytosol)
   Genes: 342451.4.peg.1770

5. Glutamine Phosphoribosyldiphosphate Amidotransferase, EC 2.4.2.14
   L-glutamine + H2O + 5-Phospho-alpha-D-ribose 1-diphosphate -> L-glutamate(1-) + Diphosphate + 5-Phospho-beta-D-ribosylamine  (cytosol)
   Genes: 342451.4.peg.1773

6. phosphoribosylglycinamide synthetase
   ATP + Glycine + 5-Phospho-beta-D-ribosylamine -> ADP + N1-(5-Phospho-D-ribosyl)glycinamide + H+ + phosphate  (cytosol)
   Genes: 342451.4.peg.1769

7. phosphoribosylglycinamide formyltransferase, irreversible
   10-Formyltetrahydrofolate + N1-(5-Phospho-D-ribosyl)glycinamide -> N2-Formyl-N1-(5-phospho-D-ribosyl)glycinamide + H+ + 5,6,7,8-Tetrahydrofolate  (cytosol)
   Genes: 342451.4.peg.1771

8. Phosphoribosylformylglycinamidine Synthase, EC 6.3.5.3
   ATP + N2-Formyl-N1-(5-phospho-D-ribosyl)glycinamide + L-glutamine + H2O -> ADP + 2-(Formamido)-N1-(5-phospho-D-ribosyl)acetamidine + L-glutamate(1-) + H+ + phosphate  (cytosol)
   Genes: 342451.4.peg.1774 or 342451.4.peg.1775 or 342451.4.peg.1776

9. phosphoribosylaminoimidazole synthase, EC 6.3.3.1
   ATP + 2-(Formamido)-N1-(5-phospho-D-ribosyl)acetamidine -> ADP + 5-amino-1-(5-phospho-D-ribosyl)imidazole + 2 H+ + phosphate  (cytosol)
   Genes: 342451.4.peg.1772

10. Phosphoribosylaminoimidazole carboxylase
   5-amino-1-(5-phospho-D-ribosyl)imidazole + ATP + Bicarbonate -> 5-amino-1-(5-phospho-D-ribosyl)imidazole-4-carboxylate + ADP + H+ + phosphate  (cytosol)
   Genes: 342451.4.peg.1778 or 342451.4.peg.1782

11. phosphoribosylaminoimidazolesuccinocarboxamide synthase, EC 6.3.2.6
   5-amino-1-(5-phospho-D-ribosyl)imidazole-4-carboxylate + L-aspartate(1-) + ATP -> (S)-2-[5-Amino-1-(5-phospho-D-ribosyl)imidazole-4-carboxamido]succinate + ADP + H+ + phosphate  (cytosol)
   Genes: 342451.4.peg.1777

Genes: 342451.4.peg.652, 342451.4.peg.1770, 342451.4.peg.1778, 342451.4.peg.1782, 342451.4.peg.1771, 342451.4.peg.1773, 342451.4.peg.1769, 342451.4.peg.1772, 342451.4.peg.1777, 342451.4.peg.1774, 342451.4.peg.1775, 342451.4.peg.1776

Subsystem: Purine synthesis